One subsystem of EMBL GEMs Collinsella stercoris DSM 13279, a genome-scale metabolic model of Collinsella stercoris DSM 13279: 4 reactions and 4 genes.
The model file names no subsystems; reactions are grouped by the subsystem or pathway that their identifiers have in BiGG, VMH, KEGG or MetaCyc, so a group may be only a fragment of its pathway.

1. Glutamine synthetase, EC 6.3.1.2
   ATP + L-Glutamate + Ammonium -> ADP + L-Glutamine + H+ + Phosphate  (cytosol)
   Genes: NQ498_RS01310 [WP_040360966_1]

2. Glutamate synthase (NADPH), EC 1.4.1.13
   2-Oxoglutarate + L-Glutamine + H+ + NADPH -> 2 L-Glutamate + NADP+  (cytosol)
   Genes: NQ498_RS01320 [WP_006720868_1] and gltB [WP_083784211_1]

3. Glutamate dehydrogenase  NAD, EC 1.4.1.4
   L-Glutamate + H2O + NAD+ -> 2-Oxoglutarate + H+ + NADH + Ammonium  (cytosol)
   Genes: gdhA [WP_006721548_1]

4. Glutamate dehydrogenase (NADP), EC 1.4.1.4
   L-Glutamate + H2O + NADP+ <-> 2-Oxoglutarate + H+ + NADPH + Ammonium  (cytosol)
   Genes: gdhA [WP_006721548_1]

Subsystem: Glutamate metabolism